Pathway: beta-Alanine metabolism - Novosphingobium sp. BL-52-GroH
KEGG pathway novb00410
Organism: Novosphingobium sp. BL-52-GroH (Prokaryotes > Bacteria > Alphaproteobacteria > Novosphingobium)
Derived from the reference map by orthology, which does not show that the pathway is active here.
Only part of this genome's gene assignments is listed here.
Class: Metabolism > Metabolism of other amino acids

## Reactions
beta-Alanine => Pantothenate. ATP + (R)-Pantoate + beta-Alanine <=> AMP + Diphosphate + Pantothenate (R02473, EC 6.3.2.1). Catalysed by pantoate--beta-alanine ligase: panC (ACFFDA_21025).
3-Aminopropanal => beta-Alanine. 3-Aminopropanal + NAD+ + H2O <=> beta-Alanine + NADH + H+ (R00904, EC 1.2.1.3). Catalysed by aldehyde dehydrogenase (NAD+): ACFFDA_08310, ACFFDA_13145, ACFFDA_24150.
4-Aminobutyraldehyde => 4-Aminobutanoate. 4-Aminobutyraldehyde + NAD+ + H2O <=> 4-Aminobutanoate + NADH + H+ (R02549, EC 1.2.1.3). Catalysed by aldehyde dehydrogenase (NAD+): ACFFDA_08310, ACFFDA_13145, ACFFDA_24150.
